One subsystem of blankName (saracardoso/Metabolic_Models), a genome-scale metabolic model of Homo sapiens: 63 reactions and 99 genes.

1. MAR06632, EC 1.1.1.300
   NADP+ + retinol → H+ + NADPH + retinal  (endoplasmic reticulum)
   Genes: RDH11 or DHRS9 or RDH8 or RDH10 or RDH12 or DHRS3

2. MAR06647, EC 1.2.1.36
   H2O + NAD+ + retinal → 2 H+ + NADH + retinoate  (endoplasmic reticulum)
   Genes: ALDH1A2 or ALDH1A1 Closed in the default model.

3. MAR06658, EC 1.14.14.1
   H+ + NADPH + O2 + retinoate → 18-hydroxy-all-trans-retinoate + H2O + NADP+  (endoplasmic reticulum)
   Genes: CYP3A43 or CYP2D6 or CYP3A5 or CYP2C18 or CYP2E1 or CYP2J2 or CYP19A1 or CYP1B1 or CYP2C9 or CYP2C8 or CYP1A1 or CYP1A2 or CYP4B1 or CYP2U1 or CYP3A4 or CYP3A7 or CYP2C19 or CYP2S1 or CYP4F11 or CYP4Z1 or CYP4F12 or CYP4X1 or CYP4F8 or CYP2B6 or CYP2F1 or CYP2A13 or CYP2A7 or CYP2A6
   Evidence: PMID 12091498, 10823918

4. MAR06660
   9-cis-retinoate ⇌ retinoate  (endoplasmic reticulum)
   Evidence: PMID 9647871

5. MAR06701, EC 1.14.-.-
   H+ + NADPH + O2 + retinoate → 4-hydroxy-all-trans-retinoate + H2O + NADP+  (endoplasmic reticulum)
   Genes: CYP26A1

6. MAR06703, EC 1.14.-.-
   4-hydroxy-all-trans-retinoate + H+ + NADPH + O2 → 4-oxo-all-trans-retinoate + 2 H2O + NADP+  (endoplasmic reticulum)
   Genes: CYP26B1

7. MAR08713, EC 2.4.1.17
   retinoate + UDP-glucuronate → retinoyl-glucuronide + UDP  (endoplasmic reticulum)
   Genes: UGT1A1 or UGT1A8 or UGT1A10

8. MAR06649, EC 1.14.14.1
   H+ + NADPH + O2 + retinal → 4-OH-retinal + H2O + NADP+  (endoplasmic reticulum)
   Genes: CYP1A2
   Evidence: PMID 9647871

9. MAR06650
   retinal → 9-cis-retinal  (endoplasmic reticulum)
   Genes: RBP2 or RBP1
   Evidence: PMID 9647871

10. MAR06652, EC 1.2.1.36
   9-cis-retinal + H2O + NAD+ → 9-cis-retinoate + 2 H+ + NADH  (endoplasmic reticulum)
   Genes: ALDH1A2 or ALDH1A1
   Evidence: PMID 11007799, 11279029, 10559215 Closed in the default model.

11. MAR06665, EC 1.14.-.-
   9-cis-retinoate + NADPH + O2 → 4-oxo-9-cis-retinoate + H+ + H2O + NADP+  (endoplasmic reticulum)
   Genes: CYP26B1
   Evidence: PMID 12091498, 10823918

12. MAR06669, EC 2.4.1.17
   4-oxo-9-cis-retinoate + UDP-glucuronate → 4-oxo-9-cis-retinoyl-beta-glucuronide + UDP  (endoplasmic reticulum)
   Genes: UGT2B10 or UGT2A3 or UGT2B28 or UGT3A1 or UGT2B4 or UGT1A6 or UGT3A2 or UGT2B7 or UGT2A1 or UGT2B15 or UGT2B17 or UGT2B11 or UGT1A5 or UGT1A9 or UGT1A1 or UGT1A8 or UGT1A10 or UGT1A3 or UGT1A7 or UGT1A4
   Evidence: PMID 8295481

13. MAR06654, EC 1.14.14.1
   9-cis-retinal + H+ + NADPH + O2 → 4-OH-9-cis-retinal + H2O + NADP+  (endoplasmic reticulum)
   Genes: CYP1A2
   Evidence: PMID 9647871

14. MAR06656, EC 1.14.14.1
   4-OH-9-cis-retinal + H+ + NADPH + O2 → 4-oxo-9-cis-retinal + 2 H2O + NADP+  (endoplasmic reticulum)
   Genes: CYP1A2

15. MAR06673
   13-cis-retinal ⇌ retinal  (endoplasmic reticulum)
   Evidence: PMID 9647871

16. MAR06633, EC 1.1.1.1, 1.1.1.105
   NAD+ + retinol → H+ + NADH + retinal  (endoplasmic reticulum)
   Genes: HSD17B6 or RDH5 or ADHFE1 or SDR16C5 or ADH6 or ADH1A or ADH7 or ADH1B or ADH5 or ADH4 or ADH1C Closed in the default model.

17. MAR06636, EC 3.1.1.1, 3.1.1.3
   H2O + retinyl-ester → H+ + retinol + fatty acid pool  (cytosol)
   Genes: PNPLA4 or LIPE or PNPLA3 or LIPG or AADAC or DAGLA or RBP4 or CES5A or DAGLB or LIPC or CEL or CES3 or CES2 or PNLIP or PNPLA2 or LIPF or PNLIPRP1 or CES1 or PNLIPRP3 or PNLIPRP2 Closed in the default model.

18. MAR06630, EC 1.1.1.300
   NADP+ + retinol → H+ + NADPH + retinal  (cytosol)
   Genes: RDH11 or DHRS9 or RDH8 or RDH10 or RDH12 or DHRS3 Closed in the default model.

19. MAR06646, EC 1.2.1.36
   H2O + NAD+ + retinal → 2 H+ + NADH + retinoate  (cytosol)
   Genes: ALDH1A2 or ALDH1A1 Closed in the default model.

20. MAR06657, EC 1.14.14.1
   H+ + NADPH + O2 + retinoate → 18-hydroxy-all-trans-retinoate + H2O + NADP+  (cytosol)
   Genes: CYP3A43 or CYP2D6 or CYP3A5 or CYP2C18 or CYP2E1 or CYP2J2 or CYP19A1 or CYP1B1 or CYP2C9 or CYP2C8 or CYP1A1 or CYP1A2 or CYP4B1 or CYP2U1 or CYP3A4 or CYP3A7 or CYP2C19 or CYP2S1 or CYP4F11 or CYP4Z1 or CYP4F12 or CYP4X1 or CYP4F8 or CYP2B6 or CYP2F1 or CYP2A13 or CYP2A7 or CYP2A6
   Evidence: PMID 12091498, 10823918

21. MAR06700, EC 1.14.-.-
   H+ + NADPH + O2 + retinoate → 4-hydroxy-all-trans-retinoate + H2O + NADP+  (cytosol)
   Genes: CYP26A1

22. MAR06702, EC 1.14.-.-
   4-hydroxy-all-trans-retinoate + H+ + NADPH + O2 → 4-oxo-all-trans-retinoate + 2 H2O + NADP+  (cytosol)
   Genes: CYP26B1

23. MAR08698
   2 H+ + NADPH + retinoate → H2O + NADP+ + retinal  (cytosol) Closed in the default model.

24. MAR06648, EC 1.14.14.1
   H+ + NADPH + O2 + retinal → 4-OH-retinal + H2O + NADP+  (cytosol)
   Genes: CYP1A2
   Evidence: PMID 9647871

25. MAR06651
   retinal → 11-cis-retinal  (cytosol)
   Genes: RBP2 or RBP1

26. MAR06638, EC 1.1.1.105
   11-cis-retinal + H+ + NADH → 11-cis-retinol + NAD+  (cytosol)
   Genes: HSD17B6 or RDH5 or RDH16 or RLBP1 or DHRS4 or SDR16C5 or DHRS4L2 or RBP3 Closed in the default model.

27. MAR08711
   11-cis-retinol ⇌ retinol  (cytosol)

28. MAR06631, EC 1.1.1.1, 1.1.1.105
   NAD+ + retinol → H+ + NADH + retinal  (cytosol)
   Genes: HSD17B6 or RDH5 or ADHFE1 or SDR16C5 or ADH6 or ADH1A or ADH7 or ADH1B or ADH5 or ADH4 or ADH1C Closed in the default model.

29. MAR06690
   APE + H+ + H2O ⇌ PE-LD pool + retinal  (cytosol)

30. MAR06691
   A2PE-H2 + H2O ⇌ APE + H+ + retinal  (cytosol)

31. MAR06634, EC 1.14.-.-
   NADPH + O2 + retinol → 4-oxoretinol + H+ + H2O + NADP+  (cytosol)
   Genes: CYP26A1

32. MAR06641, EC 1.14.-.-
   H+ + NADPH + O2 + retinol → 4-hydroxyvitamin A1 + H2O + NADP+  (cytosol)
   Genes: CYP26B1
   Evidence: PMID 9581846

33. MAR06643
   retinol → 9-cis-retinol  (cytosol)
   Genes: RBP2 or RBP1

34. MAR06645
   retinol → 13-cis-retinol  (cytosol)
   Genes: RBP2 or RBP1 Closed in the default model.

35. MAR08709, EC 1.1.1.105
   11-cis-retinal + H+ + NADPH → 11-cis-retinol + NADP+  (cytosol)
   Genes: HSD17B6 or RDH5 or RDH16 or RLBP1 or DHRS4 or SDR16C5 or DHRS4L2 or RBP3 Closed in the default model.

36. MAR08700
   H+ + NADPH + O2 + retinoate → 4-hydroxyretinoic acid + H2O + NADP+  (cytosol)
   Genes: CYP2J2 or CYP2C9 or CYP2C8 Closed in the default model.

37. MAR06637, EC 3.1.1.64
   H2O + retinyl-ester → 11-cis-retinol + H+ + fatty acid pool  (cytosol)
   Genes: RPE65 Closed in the default model.

38. MAR06642, EC 1.14.-.-
   H+ + NADPH + O2 + retinol → 4-hydroxyvitamin A1 + H2O + NADP+  (endoplasmic reticulum)
   Genes: CYP26B1
   Evidence: PMID 9581846

39. MAR06644, EC 1.1.1.105
   9-cis-retinal + H+ + NADH → 9-cis-retinol + NAD+  (cytosol)
   Genes: HSD17B6 or RDH5 or RDH16 or RLBP1 or DHRS4 or SDR16C5 or DHRS4L2 or RBP3 Closed in the default model.

40. MAR06653, EC 1.14.14.1
   9-cis-retinal + H+ + NADPH + O2 → 4-OH-9-cis-retinal + H2O + NADP+  (cytosol)
   Genes: CYP1A2
   Evidence: PMID 9647871 Closed in the default model.

41. MAR06655, EC 1.14.14.1
   4-OH-9-cis-retinal + H+ + NADPH + O2 → 4-oxo-9-cis-retinal + 2 H2O + NADP+  (cytosol)
   Genes: CYP1A2

42. MAR06659
   9-cis-retinoate → retinoate  (cytosol)
   Evidence: PMID 9647871 Closed in the default model.

43. MAR06664, EC 1.14.-.-
   9-cis-retinoate + NADPH + O2 → 4-oxo-9-cis-retinoate + H+ + H2O + NADP+  (cytosol)
   Genes: CYP26B1
   Evidence: PMID 12091498, 10823918

44. MAR06668, EC 2.4.1.17
   4-oxo-9-cis-retinoate + UDP-glucuronate ⇌ 4-oxo-9-cis-retinoyl-beta-glucuronide + UDP  (cytosol)
   Genes: UGT2B10 or UGT2A3 or UGT2B28 or UGT3A1 or UGT2B4 or UGT1A6 or UGT3A2 or UGT2B7 or UGT2A1 or UGT2B15 or UGT2B17 or UGT2B11 or UGT1A5 or UGT1A9 or UGT1A1 or UGT1A8 or UGT1A10 or UGT1A3 or UGT1A7 or UGT1A4
   Evidence: PMID 8295481

45. MAR06672
   13-cis-retinal → retinal  (cytosol)
   Evidence: PMID 9647871 Closed in the default model.

46. MAR06674, EC 1.2.1.36
   13-cis-retinal + H2O + NAD+ → 2 H+ + NADH + retinoate  (endoplasmic reticulum)
   Genes: ALDH1A2 or ALDH1A1
   Evidence: PMID 10559215 Closed in the default model.

47. MAR06675, EC 1.2.1.36
   13-cis-retinal + H2O + NAD+ ⇌ 13-cis-retinoate + 2 H+ + NADH  (cytosol)
   Genes: ALDH1A2 or ALDH1A1
   Evidence: PMID 10559215, 11007799

48. MAR06661
   13-cis-retinoate → retinoate  (cytosol)
   Genes: GSTM1
   Evidence: PMID 9647871 Closed in the default model.

49. MAR06679, EC 2.4.1.17
   13-cis-retinoate + UDP-glucuronate → 13-cis-retinoyl-glucuronide + UDP  (cytosol)
   Genes: UGT2B10 or UGT2A3 or UGT2B28 or UGT3A1 or UGT2B4 or UGT1A6 or UGT3A2 or UGT2B7 or UGT2A1 or UGT2B15 or UGT2B17 or UGT2B11 or UGT1A5 or UGT1A9 or UGT1A1 or UGT1A8 or UGT1A10 or UGT1A3 or UGT1A7 or UGT1A4
   Evidence: PMID 10702251

50. MAR06687, EC 1.14.-.-
   13-cis-retinoate + H+ + NADPH + O2 → 5,8-epoxy-13-cis-retinoate + H2O + NADP+  (cytosol)
   Genes: CYP26B1
   Evidence: PMID 11221542

51. MAR06676, EC 1.2.1.36
   13-cis-retinal + H2O + NAD+ → 13-cis-retinoate + 2 H+ + NADH  (endoplasmic reticulum)
   Genes: ALDH1A2 or ALDH1A1
   Evidence: PMID 10559215, 11007799 Closed in the default model.

52. MAR06662
   13-cis-retinoate → retinoate  (endoplasmic reticulum)
   Evidence: PMID 9647871 Closed in the default model.

53. MAR06680, EC 2.4.1.17
   13-cis-retinoate + UDP-glucuronate → 13-cis-retinoyl-beta-D-glucuronide + UDP  (endoplasmic reticulum)
   Genes: UGT2B10 or UGT2A3 or UGT2B28 or UGT3A1 or UGT2B4 or UGT1A6 or UGT3A2 or UGT2B7 or UGT2A1 or UGT2B15 or UGT2B17 or UGT2B11 or UGT1A5 or UGT1A9 or UGT1A1 or UGT1A8 or UGT1A10 or UGT1A3 or UGT1A7 or UGT1A4
   Evidence: PMID 10702251

54. MAR06682, EC 1.14.-.-
   13-cis-retinoate + H+ + NADPH + O2 → 4-oxo-13-cis-retinoate + H2O + NADP+  (endoplasmic reticulum)
   Genes: CYP26B1
   Evidence: PMID 12091498, 10823918

55. MAR08717, EC 2.4.1.17
   13-cis-retinoate + UDP-glucuronate → 13-cis-retinoyl-glucuronide + UDP  (endoplasmic reticulum)
   Genes: UGT1A1 or UGT1A8 or UGT1A10 Closed in the default model.

56. MAR06677, EC 1.14.-.-
   13-cis-retinal + H+ + NADPH + O2 → 4-OH-13-cis-retinal + H2O + NADP+  (cytosol)
   Genes: CYP26A1
   Evidence: PMID 9647871

57. MAR06678, EC 1.14.-.-
   13-cis-retinal + H+ + NADPH + O2 → 4-OH-13-cis-retinal + H2O + NADP+  (endoplasmic reticulum)
   Genes: CYP26A1
   Evidence: PMID 9647871

58. MAR06692
   A2PE-H2 + FAD ⇌ A2PE + FADH2  (cytosol)

59. MAR06693
   A2PE + H2O ⇌ H+ + N-retinylidene-N-retinylethanolamine + phosphatidate-LD-PE pool  (cytosol)

60. MAR08697, EC 3.1.6.14
   beta-carotene + O2 → 2 retinal  (cytosol)
   Genes: BCO1

61. MAR08699
   13-cis-retinal + H2O + NADP+ → 13-cis-retinoate + 2 H+ + NADPH  (cytosol) Closed in the default model.

62. MAR08702
   9-cis-retinal → retinal  (cytosol) Closed in the default model.

63. MAR08710, EC 1.1.1.315
   13-cis-retinal + H+ + NADH → 13-cis-retinol + NAD+  (cytosol)
   Genes: RDH5 Closed in the default model.

Genes: RDH11, DHRS9, RDH8, RDH10, RDH12, DHRS3, HSD17B6, RDH5, ADHFE1, SDR16C5, ADH6, ADH1A, ADH7, ADH1B, ADH5, ADH4, ADH1C, CYP26A1, PNPLA4, LIPE, PNPLA3, LIPG, AADAC, DAGLA, RBP4, CES5A, DAGLB, LIPC, CEL, CES3, CES2, PNLIP, PNPLA2, LIPF, PNLIPRP1, CES1, PNLIPRP3, PNLIPRP2, RPE65, RDH16, RLBP1, DHRS4, DHRS4L2, RBP3, CYP26B1, RBP2, RBP1, ALDH1A2, ALDH1A1, CYP1A2, CYP3A43, CYP2D6, CYP3A5, CYP2C18, CYP2E1, CYP2J2, CYP19A1, CYP1B1, CYP2C9, CYP2C8, CYP1A1, CYP4B1, CYP2U1, CYP3A4, CYP3A7, CYP2C19, CYP2S1, CYP4F11, CYP4Z1, CYP4F12, CYP4X1, CYP4F8, CYP2B6, CYP2F1, CYP2A13, CYP2A7, CYP2A6, GSTM1, UGT2B10, UGT2A3, UGT2B28, UGT3A1, UGT2B4, UGT1A6, UGT3A2, UGT2B7, UGT2A1, UGT2B15, UGT2B17, UGT2B11, UGT1A5, UGT1A9, UGT1A1, UGT1A8, UGT1A10, UGT1A3, UGT1A7, UGT1A4, BCO1

Subsystem: Retinol metabolism